Organism: Saccharomyces cerevisiae
Category: Metabolite Pathway / Metabolic

## Description
The biosynthesis of cardiolipin (CL) begins in the endoplasmic reticulum. Glycerone phosphate interacts with an NADPH resulting in the release of NADP and glycerol 3-phosphate. Glycerol 3-phosphate reacts with glycerol-3-phosphate O-acyltransferase resulting in the release of 1-acyl-sn-glycerol 3-phosphate (lysophosphatidic acid or LysoPA). The resulting compound reacts with an acyl-CoA via lysophosphatidate acyltransferase, resulting in the release of a phosphatidic acid (PA or 1,2-diacyl-sn-glycerol 3-phosphate). Phosphatidic acid is transported to the mitochondrial outer membrane. Once in, it gets transported into the mitochondrial inner membrane. The phosphatidic acid reacts with cytidine triphosphate through a phosphatidate cytidyltransferase resulting in the release of a CDP-diacylglycerol (CDP-DG). The resulting compound reacts with a glycerol 3-phosphate through a CDP-diacylglycerol-glycerol-3-phosphate 3-phosphatidyltransferase resulting in the release of cytidine monophosphate and phosphatidylglycerophosphate (PGP). PGP reacts with phosphatidylglycerophosphatase GEP4 resulting in the release of phosphatidylglycerol (PG). PG reacts with a CDP-DG through a cardiolipin synthase resulting in the release of CL and cytidine monophosphate. Cardiolipin remodelling begins with the removal of an acyl chain to form 1-monolysocardiolipin (1-MLCL) via the lipase Cld1p. This is followed by the enzyme Taz1p transferring an acyl chain from a phospholipid (e.g. phosphatidylcholine) to reform cardiolipin.

## Proteins
Glycerol-3-phosphate O-acyltransferase 2 (GPT2, P36148); Glycerol-3-phosphate O-acyltransferase 1 (SCT1, P32784); acyl-CoA:lyso-phospholipid acyltransferase (ALE1, Q08548); Probable 1-acyl-sn-glycerol-3-phosphate acyltransferase (SLC1, P33333); Lipase 4 (TGL4, P36165); Lysophosphatidic acid:oleoyl-CoA acyltransferase 1 (LOA1, Q06508); Lipase 5 (TGL5, Q12043); CDP-diacylglycerol--glycerol-3-phosphate 3-phosphatidyltransferase (PGS1, P25578); Phosphatidate cytidylyltransferase, mitochondrial (TAM41, P53230); Phosphatidylglycerophosphatase GEP4, mitochondrial (GEP4, P38812); Protein UPS1, mitochondrial (UPS1, Q05776); Mitochondrial distribution and morphology protein 34 (MDM34, P53083); Phosphatidate cytidylyltransferase (CDS1, P38221); Mitochondrial distribution and morphology protein 35 (MDM35, O60200); Maintenance of mitochondrial morphology protein 1 (MMM1, P41800); Mitochondrial distribution and morphology protein 10 (MDM10, P18409); Mitochondrial distribution and morphology protein 12 (MDM12, Q92328); Cardiolipin synthase (CMP-forming) (CRD1, Q07560); lipase Cldp1 (CENPK1137D_3078, N1P9W4); transacylase Taz1p (CENPK1137D_1833, N1NWI7)

## Metabolites
(2E)-Hexadecenoyl-CoA; 1-MLCL(0:0/16:0/16:0/16:0); 1-palmitoylglycerol 3-phosphate; 2-MLCL(16:0/16:0/16:0/0:0); CDP-DG(14:1(11Z)/14:1(11Z)); CDP-DG(20:0/22:0); CL(14:1(11Z)/14:1(11Z)/20:0/22:0); Coenzyme A; Cytidine monophosphate; Cytidine triphosphate; Glycerol 3-phosphate; Glycerone phosphate; Hydrogen Ion; NADP; NADPH; PA(14:1(11Z)/14:1(11Z)); PG(16:0/16:0); PGP(16:0/16:0); Palmityl-CoA; Phosphate; Pyrophosphate; Water

## Steps
1. Hydrogen Ion + Glycerone phosphate + NADPH => NADP + Glycerol 3-phosphate
2. (2E)-Hexadecenoyl-CoA + Glycerol 3-phosphate => Coenzyme A + 1-palmitoylglycerol 3-phosphate; catalyst: Glycerol-3-phosphate O-acyltransferase (GPT2, SCT1)
3. Palmityl-CoA + 1-palmitoylglycerol 3-phosphate => Coenzyme A + PA(14:1(11Z)/14:1(11Z)); catalyst: oleoyl-CoA: lysophosphatidate acyltransferase (LOA1, ALE1, TGL4, SLC1, TGL5)
4. Transport: PA(14:1(11Z)/14:1(11Z)) [Mitochondrial Outer Membrane] => PA(14:1(11Z)/14:1(11Z)) [Inner Membrane]; transporter: Ups1/Mdm35p heterodimer (UPS1, MDM35)
5. Transport: PA(14:1(11Z)/14:1(11Z)) [Endoplasmic Reticulum] => PA(14:1(11Z)/14:1(11Z)) [Mitochondrial Outer Membrane]; transporter: ERMES COMPLEX (MMM1, MDM12, MDM10, MDM34)
6. Cytidine triphosphate + PA(14:1(11Z)/14:1(11Z)) + Hydrogen Ion => Pyrophosphate + CDP-DG(14:1(11Z)/14:1(11Z)); catalyst: Phosphatidate cytidylyltransferase (CDS1, TAM41); EC 2.7.7.41
7. CDP-DG(14:1(11Z)/14:1(11Z)) + Glycerol 3-phosphate => Cytidine monophosphate + PGP(16:0/16:0) + Hydrogen Ion; catalyst: CDP-diacylglycerol--glycerol-3-phosphate 3-phosphatidyltransferase (PGS1); EC 2.7.8.5
8. Water + PGP(16:0/16:0) => PG(16:0/16:0) + Phosphate; catalyst: Phosphatidylglycerophosphatase GEP4, mitochondrial (GEP4); EC 3.1.3.27
9. PG(16:0/16:0) + CDP-DG(20:0/22:0) => Cytidine monophosphate + CL(14:1(11Z)/14:1(11Z)/20:0/22:0) + Hydrogen Ion; catalyst: Cardiolipin synthase (CMP-forming) (CRD1); EC 2.7.8.41
10. CL(14:1(11Z)/14:1(11Z)/20:0/22:0) => CL(14:1(11Z)/14:1(11Z)/20:0/22:0) (the change is not specified)
11. CL(14:1(11Z)/14:1(11Z)/20:0/22:0) => 1-MLCL(0:0/16:0/16:0/16:0); catalyst: lipase Cldp1 (CENPK1137D_3078)
12. 1-MLCL(0:0/16:0/16:0/16:0) => 2-MLCL(16:0/16:0/16:0/0:0)
13. 2-MLCL(16:0/16:0/16:0/0:0) => 2-MLCL(16:0/16:0/16:0/0:0) (the change is not specified)
14. 2-MLCL(16:0/16:0/16:0/0:0) => CL(14:1(11Z)/14:1(11Z)/20:0/22:0); catalyst: transacylase Taz1p (CENPK1137D_1833)

## References
PMID 8196651, PMID 7961476, PMID 15210723, PMID 7476212, PMID 8789261, PMID 9169874, PMID 11544256, PMID 8196765, PMID 24374639, PMID 7608137, PMID 1332308, PMID 8972579, PMID 8203164

Pathway: Cardiolipin Biosynthesis CL(14:1(11Z)/14:1(11Z)/20:0/22:0) (SMP0008626, PW009484)